One subsystem of Path2Models BMID000000142588, a genome-scale metabolic model of Terriglobus roseus (strain DSM 18391 / NRRL B-41598 / KBS 63): 64 reactions and 46 genes.
The model assigns no subsystems; reactions are grouped by the KEGG pathway of their KEGG reaction, so a group may be only a fragment of its pathway. Arrows are two-way because the pipeline did not curate directions.

- UDP + ADP <-> ATP + UMP(2-) in the intracellular. ATP:UMP phosphotransferase (EC 2.7.4.14, 2.7.4.22, 2.7.4.25, 2.7.4.4), encoded by Terro_3594 or Terro_0707.
- uracil + 5-phosphoribosyl diphosphate <-> diphosphate(3-) + UMP(2-) in the intracellular. UMP:diphosphate phospho-alpha-D-ribosyltransferase (EC 2.4.2.9), encoded by Terro_4114.
- orotate + 5-phosphoribosyl diphosphate <-> diphosphate(3-) + orotidine 5'-phosphate(3-) in the intracellular. Orotidine-5'-phosphate:diphosphate phospho-alpha-D-ribosyl-transferase (EC 2.4.2.10), encoded by Terro_1548.
- H(+) + orotidine 5'-phosphate(3-) <-> CO(2) + UMP(2-) in the intracellular. orotidine-5'-phosphate carboxy-lyase (UMP-forming) (EC 4.1.1.23), encoded by Terro_1942.
- H(+) + ADP + UMP(2-) <-> uridine + ATP in the intracellular. ATP:uridine 5'-phosphotransferase (EC 2.7.1.48), encoded by Terro_3829.
- 2 H(+) + UDP + UMP(2-) <-> UTP (3-) + uridine in the intracellular. UTP:uridine 5'-phosphotransferase (EC 2.7.1.48), encoded by Terro_3829.
- H(+) + uridine + GTP <-> H(+) + GDP(2-) + UMP(2-) in the intracellular. GTP:uridine 5'-phosphotransferase (EC 2.7.1.48), encoded by Terro_3829.
- H(+) + cytidine + GTP <-> H(+) + GDP(2-) + CMP in the intracellular. GTP:cytidine 5'-phosphotransferase (EC 2.7.1.-, 2.7.1.48), encoded by Terro_3829.
- 2 H(+) + UMP(2-) + IDP <-> uridine + ITP(3-) in the intracellular. ITP:uridine 5'-phosphotransferase (EC 2.7.1.48), encoded by Terro_3829.
- 2 H(+) + CMP + IDP <-> cytidine + ITP(3-) in the intracellular. ITP:cytidine 5'-phosphotransferase (EC 2.7.1.48), encoded by Terro_3829.
- H(+) + CMP + ADP <-> ATP + cytidine in the intracellular. ATP:cytidine 5'-phosphotransferase (EC 2.7.1.-, 2.7.1.48, 2.7.1.76), encoded by Terro_3829.
- 2 H(+) + UDP + CMP <-> UTP (3-) + cytidine in the intracellular. UTP:cytidine 5'-phosphotransferase (EC 2.7.1.48), encoded by Terro_3829.
- H(+) + CMP + dADP <-> dATP + cytidine in the intracellular. dATP:cytidine 5'-phosphotransferase (EC 2.7.1.48), encoded by Terro_3829.
- 2 H(+) + CMP + dGDP <-> cytidine + dGTP(3-) in the intracellular. dGTP:cytidine 5'-phosphotransferase (EC 2.7.1.48), encoded by Terro_3829.
- 2 H(+) + dTDP + CMP <-> cytidine + dTTP(3-) in the intracellular. dTTP:cytidine 5'-phosphotransferase (EC 2.7.1.48), encoded by Terro_3829.
- 2 H(+) + CMP + dCDP <-> cytidine + dCTP(3-) in the intracellular. dCTP:cytidine 5'-phosphotransferase (EC 2.7.1.48), encoded by Terro_3829.
- 2 H(+) + CMP + dUDP <-> cytidine + dUTP(3-) in the intracellular. dUTP:cytidine 5'-phosphotransferase (EC 2.7.1.48), encoded by Terro_3829.
- H(+) + H2O + cytidine <-> NH4(+) + uridine in the intracellular. Cytidine aminohydrolase (EC 3.5.4.5), encoded by Terro_0721.
- H(+) + H2O + CTP(3-) <-> UTP (3-) + NH4(+) in the intracellular. CTP aminohydrolase (EC 3.5.4.13), encoded by Terro_2749.
- 2 H(+) + CTP(3-) + ADP + phosphate <-> UTP (3-) + NH4(+) + ATP in the intracellular. UTP:ammonia ligase (ADP-forming) (EC 6.3.4.2), encoded by Terro_3246.
- H(+) + H2O + dCTP(3-) <-> NH4(+) + dUTP(3-) in the intracellular. dCTP aminohydrolase (EC 3.5.4.13, 3.5.4.14), encoded by Terro_2749.
- 2 H(+) + dUDP + UMP(2-) <-> uridine + dUTP(3-) in the intracellular. dUTP:uridine 5'-phosphotransferase (EC 2.7.1.48), encoded by Terro_3829.
- H2O + dUTP(3-) <-> H(+) + diphosphate(3-) + dUMP in the intracellular. dUTP nucleotidohydrolase (EC 3.6.1.19, 3.6.1.23), encoded by Terro_4064 or Terro_1075.
- dUDP + ADP <-> dUMP + ATP in the intracellular. ATP:dUMP phosphotransferase (EC 2.7.4.14, 2.7.4.22, 2.7.4.25, 2.7.4.4, 2.7.4.9, 2.7.4.-), encoded by Terro_1911.
- H(+) + dUMP + ADP <-> ATP + 2'-deoxyuridine in the intracellular. ATP:deoxyuridine 5'-phosphotransferase (EC 2.7.1.21, 2.7.1.76), encoded by Terro_3328.
- H(+) + H2O + 2'-deoxycytidine <-> NH4(+) + 2'-deoxyuridine in the intracellular. Deoxycytidine aminohydrolase (EC 3.5.4.14, 3.5.4.5), encoded by Terro_0721.
- 2'-deoxyuridine + phosphate <-> uracil + 2-deoxy-alpha-D-ribose 1-phosphate(2-) in the intracellular. deoxyuridine:orthophosphate 2-deoxy-D-ribosyltransferase (EC 2.4.2.1, 2.4.2.2, 2.4.2.23, 2.4.2.4), encoded by Terro_3828.
- diphosphate(3-) + A 3'-phosphopolynucleotide <-> UTP (3-) + A 3'-phosphopolynucleotide in the intracellular. UTP:RNA uridylyltransferase (EC 2.7.7.48, 2.7.7.52, 2.7.7.6), encoded by Terro_2755 or Terro_3685 or Terro_3686 or Terro_3695.
- UDP + A 3'-phosphopolynucleotide <-> A 3'-phosphopolynucleotide + phosphate in the intracellular. polyribonucleotide:phosphate uridylyltransferase (EC 2.7.7.8), encoded by Terro_1859.
- A 3'-phosphopolynucleotide + CTP(3-) <-> diphosphate(3-) + A 3'-phosphopolynucleotide in the intracellular. CTP:RNA cytidylyltransferase (DNA-directed) (EC 2.7.7.48, 2.7.7.6), encoded by Terro_2755 or Terro_3685 or Terro_3686 or Terro_3695.
- CDP + A 3'-phosphopolynucleotide <-> A 3'-phosphopolynucleotide + phosphate in the intracellular. polyribonucleotide:phosphate cytidylyltransferase (EC 2.7.7.8), encoded by Terro_1859.
- diphosphate(3-) + DNA <-> dCTP(3-) + DNA in the intracellular. Deoxycytidine triphosphate:DNA deoxynucleotidyltransferase (DNA-directed) (EC 2.7.7.7), encoded by Terro_0726 or Terro_1480 or Terro_1907 or Terro_1949 or Terro_2118 or Terro_2482 or Terro_4390.
- 2 H(+) + dCDP + UMP(2-) <-> uridine + dCTP(3-) in the intracellular. dCTP:uridine 5'-phosphotransferase (EC 2.7.1.48), encoded by Terro_3829.
- H(+) + ATP + dCDP <-> dCTP(3-) + ADP in the intracellular. ATP:dCDP phosphotransferase (EC 2.7.4.6), encoded by Terro_0834.
- H(+) + dADP + UMP(2-) <-> dATP + uridine in the intracellular. dATP:uridine 5'-phosphotransferase (EC 2.7.1.48), encoded by Terro_3829.
- 2 H(+) + dGDP + UMP(2-) <-> uridine + dGTP(3-) in the intracellular. dGTP:uridine 5'-phosphotransferase (EC 2.7.1.48), encoded by Terro_3829.
- 2 H(+) + dTDP + UMP(2-) <-> uridine + dTTP(3-) in the intracellular. dTTP:uridine 5'-phosphotransferase (EC 2.7.1.48), encoded by Terro_3829.
- diphosphate(3-) + DNA <-> dTTP(3-) + DNA in the intracellular. deoxythymidine triphosphate:DNA deoxynucleotidyltransferase (DNA-directed) (EC 2.7.7.7), encoded by Terro_0726 or Terro_1480 or Terro_1907 or Terro_1949 or Terro_2118 or Terro_2482 or Terro_4390.
- H(+) + dTDP + ATP <-> dTTP(3-) + ADP in the intracellular. ATP:dTDP phosphotransferase (EC 2.7.4.6), encoded by Terro_0834.
- H(+) + diphosphate(3-) + UMP(2-) <-> UTP (3-) + H2O in the intracellular. Uridine triphosphate pyrophosphohydrolase (EC 3.1.3.31, 3.1.4.1, 3.6.1.19, 3.6.1.23, 3.6.1.8, 3.6.1.9), encoded by Terro_1600 or Terro_1075.
- H(+) + UDP + ATP <-> UTP (3-) + ADP in the intracellular. ATP:UDP phosphotransferase (EC 2.7.4.6), encoded by Terro_0834.
- 2 H(+) + CTP(3-) + ADP + L-glutamate + phosphate <-> UTP (3-) + H2O + ATP + L-glutamine zwitterion in the intracellular. UTP:L-glutamine amido-ligase (ADP-forming) (EC 6.3.4.2), encoded by Terro_3246.
- H2O + 2 ATP + L-glutamine zwitterion + bicarbonate <-> 2 H(+) + carbamoyl phosphate(2-) + 2 ADP + L-glutamate + phosphate in the intracellular. hydrogen-carbonate:L-glutamine amido-ligase (ADP-forming, carbamate-phosphorylating) (EC 6.3.5.5), encoded by Terro_1987 or Terro_1988 or Terro_2353 or Terro_2354.
- H(+) + N-carbamoyl-L-aspartate(2-) + phosphate <-> carbamoyl phosphate(2-) + L-aspartate(1-) in the intracellular. carbamoyl-phosphate:L-aspartate carbamoyltransferase (EC 2.1.3.2), encoded by Terro_4118.
- H2O + CTP(3-) <-> H(+) + diphosphate(3-) + CMP in the intracellular. CTP diphosphohydrolase (diphosphate-forming) (EC 3.6.1.-, 3.6.1.19, 3.6.1.8), encoded by Terro_1600.
- H(+) + ATP + dUDP <-> dUTP(3-) + ADP in the intracellular. ATP:dUDP phosphotransferase (EC 2.7.4.6), encoded by Terro_0834.
- cytidine + phosphate <-> alpha-D-ribose 1-phosphate(2-) + cytosine in the intracellular. Cytidine:orthophosphate alpha-D-ribosyltransferase (EC 2.4.2.2), encoded by Terro_0720.
- H2O + cytidine <-> beta-D-ribose + cytosine in the intracellular. Cytidine ribohydrolase (EC 3.2.2.1, 3.2.2.3, 3.2.2.8), encoded by Terro_0720.
- H2O + UDP-D-glucose(2-) <-> 2 H(+) + UMP(2-) + alpha-D-glucose 1-phosphate(2-) in the intracellular. UDP-glucose glucophosphohydrolase (EC 3.6.1.45, 3.6.1.8, 3.6.1.9), encoded by Terro_1600.
- orotate + succinate(2-) <-> (S)-dihydroorotate + fumarate(2-) in the intracellular. (S)-dihydroorotate:fumarate oxidoreductase (EC 1.3.98.1), encoded by Terro_3419.
- H2O + (S)-dihydroorotate <-> H(+) + N-carbamoyl-L-aspartate(2-) in the intracellular. (S)-dihydroorotate amidohydrolase (EC 3.5.2.3), encoded by Terro_2019 or Terro_2385 or Terro_4119.
- orotate + a quinol <-> a quinone + (S)-dihydroorotate in the intracellular. (S)-dihydroorotate:quinone oxidoreductase (EC 1.3.5.2), encoded by Terro_3419.
- H(+) + NADH(2-) + orotate <-> (S)-dihydroorotate + NAD(+) in the intracellular. (S)-dihydroorotate:NAD+ oxidoreductase (EC 1.3.1.14, 1.3.3.2, 1.3.99.11), encoded by Terro_3419.
- H2O + 5,6-dihydrouracil <-> H(+) + N-carbamoyl-beta-alaninate in the intracellular. 5,6-Dihydrouracil amidohydrolase (EC 3.5.2.2), encoded by Terro_4342.
- H(+) + CDP + ATP <-> CTP(3-) + ADP in the intracellular. ATP:CDP phosphotransferase (EC 2.7.4.3, 2.7.4.6), encoded by Terro_0834.
- CDP + ADP <-> ATP + CMP in the intracellular. ATP:CMP phosphotransferase (EC 2.7.4.14, 2.7.4.25, 2.7.4.3), encoded by Terro_0707.
- dTDP + ADP <-> dTMP + ATP in the intracellular. ATP:dTMP phosphotransferase (EC 2.7.4.12, 2.7.4.9), encoded by Terro_1911.
- H(+) + dTMP + ADP <-> ATP + thymidine in the intracellular. ATP:thymidine 5'-phosphotransferase (EC 2.7.1.21), encoded by Terro_3328.
- H2O + 5,6-dihydrothymine <-> H(+) + 3-ureido-isobutyrate in the intracellular. 5,6-Dihydrothymine amidohydrolase (EC 3.5.2.2), encoded by Terro_4342.
- thioredoxin + UDP <-> thioredoxin disulfide + H2O + dUDP in the intracellular. 2'-Deoxyuridine 5'-diphosphate:oxidized-thioredoxin 2'-oxidoreductase (EC 1.17.4.1), encoded by Terro_2067 or Terro_2068 or Terro_2434 or Terro_2435.
- H(+) + thioredoxin disulfide + NADPH <-> thioredoxin + NADP(+) in the intracellular. NADPH:oxidized-thioredoxin oxidoreductase (EC 1.6.4.5, 1.8.1.9), encoded by Terro_0801 or Terro_2774 or Terro_3388.
- thioredoxin + CDP <-> thioredoxin disulfide + H2O + dCDP in the intracellular. 2'-Deoxycytidine diphosphate:oxidized-thioredoxin 2'-oxidoreductase (EC 1.17.4.1), encoded by Terro_2067 or Terro_2068 or Terro_2434 or Terro_2435.
- dCDP + ADP <-> dCMP(2-) + ATP in the intracellular. ATP:dCMP phosphotransferase (EC 2.7.4.14, 2.7.4.25, 2.7.4.-), encoded by Terro_0707.
- H2O + dCDP <-> H(+) + dCMP(2-) + phosphate in the intracellular. dCDP nucleotidohydrolase (EC 3.6.1.12, 3.6.1.15, 3.6.1.19, 3.6.1.6, 3.6.1.9), encoded by Terro_0707.

Genes: Terro_2067, Terro_2068, Terro_2434, Terro_2435, Terro_3594, Terro_0707, Terro_1987, Terro_1988, Terro_2353, Terro_2354, Terro_4118, Terro_2019, Terro_2385, Terro_4119, Terro_3419, Terro_1548, Terro_1859, Terro_2755, Terro_3685, Terro_3686, Terro_3695, Terro_0834, Terro_2749, Terro_3246, Terro_4114, Terro_3829, Terro_4342, Terro_0721, Terro_0720, Terro_0801, Terro_2774, Terro_3388, Terro_0726, Terro_1480, Terro_1907, Terro_1949, Terro_2118, Terro_2482, Terro_4390, Terro_4064, Terro_1075, Terro_1911, Terro_3328, Terro_3828, Terro_1942, Terro_1600

Subsystem: Pyrimidine metabolism